CoA synthesis in Streptococcus agalactiae GD201008 001
Subsystem of AGORA2 Streptococcus agalactiae GD201008 001, a genome-scale metabolic model of Streptococcus agalactiae GD201008 001, version 2.01. It holds 10 reactions and 11 genes.

reaction | equation | compartment | EC | gene rule | PMID
2 dehydropantoate formaldehyde lyase 3 methyl 2 oxobutanoate forming | 2-Dehydropantoate ⇌ 3-methyl-2-oxobutanoate + formaldehyde | cytosol | - | A964_RS00310 | -
acyl-carrier protein synthase | apoprotein + CoA → acyl carrier protein + H+ + adenosine 3,5-bismonophosphate(4-) | cytosol | 2.7.8.7 | A964_RS08180 or (WP_000448264.1 or A964_RS08105) | -
2-dehydropantoate 2-reductase | 2-Dehydropantoate + H+ + NADPH → NADP+ + (R)-Pantoate | cytosol | 1.1.1.169 | 1203670.3.1257.peg | -
Pantothenate Kinase | ATP + (R)-Pantothenate → D-4-Phosphopantothenate + ADP + H+ | cytosol | 2.7.1.33 | 1203670.3.921_7.peg | -
Phosphopantothenate-Cysteine Ligase | D-4-Phosphopantothenate + ATP + L-cysteine → N-((R)-4-Phosphopantothenoyl)-L-cysteine + AMP + H+ + Diphosphate | cytosol | 6.3.2.-, 6.3.2.5 | A964_RS05430 | -
Phosphopantothenoylcysteine Decarboxylase | N-((R)-4-Phosphopantothenoyl)-L-cysteine + H+ → CO2 + Pantetheine 4-phosphate | cytosol | 4.1.1.36 | 1203670.3.1030.peg | -
Phosphopantetheine Adenylyltransferase (Ec 2.7.7.3) | ATP + H+ + Pantetheine 4-phosphate → Dephospho-CoA + Diphosphate | cytosol | - | 1203670.3.476_15.peg | -
Dephospho Coenzyme A Kinase | ATP + Dephospho-CoA → ADP + CoA + H+ | cytosol | 2.7.1.24 | 1203670.3.1391_12.peg | -
ATP:Pantothenate 4-Phosphotransferase | ATP + pantetheine ⇌ ADP + H+ + Pantetheine 4-phosphate | cytosol | 2.7.1.33 | 1203670.3.921_7.peg | -
(R)-4-Phosphopantothenate:L-Cysteine Ligase Ec:6.3.2.5 | D-4-Phosphopantothenate + CTP + L-cysteine → N-((R)-4-Phosphopantothenoyl)-L-cysteine + CMP + H+ + Diphosphate | cytosol | 6.3.2.5 | 1203670.3.1029.peg | -

Genes: A964_RS00310, A964_RS08180, WP_000448264.1, A964_RS08105, 1203670.3.1391_12.peg, 1203670.3.1257.peg, 1203670.3.921_7.peg, 1203670.3.1030.peg, A964_RS05430, 1203670.3.476_15.peg, 1203670.3.1029.peg